Methanobrevibacter ruminantium M1 (igem-waterloo/uwaterloo-igem-2024): Reactions with no subsystem
Organism: Methanobrevibacter ruminantium M1
3 reactions and 1 gene.

- ADP [cytoplasm] + 4 proton [extracellular] + hydrogenphosphate [cytoplasm] → ATP [cytoplasm] + Water [cytoplasm] + 3 proton [cytoplasm]. ATP synthase (four protons for one ATP), no gene assigned.
- 4.5 proton [cytoplasm] + Nicotinamide adenine dinucleotide - reduced [cytoplasm] + Ubiquinone-8 [cytoplasm] → 3.5 proton [extracellular] + Nicotinamide adenine dinucleotide [cytoplasm] + Ubiquinol-8 [cytoplasm]. NADH dehydrogenase (ubiquinone-8 & 3.5 protons) (EC 1.6.5.3), encoded by unknown genes and g.224117.CDS.2124 and unknown genes.
- 0.0030965 10-Formyltetrahydrofolate + 0.0030965 2-Demethylmenaquinone 8 + 0.0030965 5-Methyltetrahydrofolate + 0.0030965 acyl carrier protein + 0.025011 Peptidoglycan polymer (n subunits) + 0.0030965 Adenosylcobalamin + 0.42793 L-alanine + 0.0030965 S-Adenosyl-L-methionine + 0.2467 L-argininium(1+) + 0.20083 L-asparagine + 0.20083 L-aspartate(1-) + 40.1102 ATP + 0.0030965 calcium(2+) + 0.0030965 Chloride + 0.010648 cardiolipin (tetraoctadecanoyl, n-C18:0) + 0.010648 cardiolipin (14-methyl-hexadecanoyl, anteiso-C17) + 0.010648 cardiolipin (15-methyl-hexadecanoyl, iso-C17) + 0.0030965 Coenzyme A + 0.0030965 Co2+ + 0.025011 core oligosaccharide lipid A + 0.084104 CTP + 0.0030965 Cu2+ + 0.076146 L-cysteine + 0.021587 dATP + 0.01046 dCTP + 0.01046 dGTP + DNA replication + 0.021587 dTTP + 0.0030965 Flavin adenine dinucleotide oxidized + 0.0030965 Fe2+ + 0.0030965 Fe3+ + 0.21909 L-glutamine + 0.21909 L-glutamate(1-) + 0.50987 Glycine + 0.0030965 Reduced glutathione + 0.13541 GTP + 35.5403 Water + 0.079264 L-histidine + 0.2418 L-isoleucine + 0.0030965 potassium + 0.37539 L-leucine + 0.28544 L-lysinium(1+) + 0.1278 L-methionine + 0.0030965 magnesium + 0.0030965 Mn2+ + 0.0030965 Menaquinone 8 + 0.0030965 Nicotinamide adenine dinucleotide + 0.0030965 Nicotinamide adenine dinucleotide phosphate + 0.010648 phosphatidylethanolamine (dioctadecanoyl, n-C18:0) + 0.010648 Phosphatidylethanolamine (14-methyl-hexadecanoyl, anteiso-C17) + 0.010648 Phosphatidylethanolamine (15-methyl-hexadecanoyl, iso-C17) + 0.010648 Phosphatidylglycerol (dioctadecanoyl, n-C18:0) + 0.010648 Phosphatidylglycerol (14-methyl-hexadecanoyl, anteiso-C17) + 0.010648 Phosphatidylglycerol (15-methyl-hexadecanoyl, iso-C17) + 0.15452 L-phenylalanine + 0.0030965 Protoheme + 0.18435 L-proline + Protein biosynthesis + 0.0030965 Putrescine + 0.0030965 Pyridoxal 5-phosphate + 0.0030965 Ubiquinone-8 + 0.0030965 Riboflavin + RNA transcription + 0.17946 L-serine + 0.0030965 Siroheme + 0.0030965 sulfate + 0.0030965 Spermidine + 0.0030965 5,6,7,8-Tetrahydrofolate + 0.0030965 Thiamine diphosphate + 0.21107 L-threonine + 0.047202 L-tryptophan + 0.12068 L-tyrosine + 0.025011 Undecaprenyl diphosphate + 0.090832 UTP + 0.35223 L-valine + 0.0030965 Zinc → 0.025011 Peptidoglycan polymer (n-1 subunits) + 40 ADP + 0.0030965 apoprotein + Produced biomass + 0.0030965 Cobinamide + 0.0030965 5,6-Dimethylbenzimidazole + 40 proton + 39.9969 hydrogenphosphate + 0.48461 Diphosphate in the cytoplasm. biomass246, no gene assigned.